One subsystem of E. coli iJR904 (bioasp/meneco-pp), a genome-scale metabolic model of an organism or community that the file does not name: 4 reactions.
The model file names no subsystems; reactions are grouped by the subsystem or pathway that their identifiers have in BiGG, VMH, KEGG or MetaCyc, so a group may be only a fragment of its pathway.

- Periplasmic protein disulfide isomerase I (reduced) [periplasm] + Ubiquinone-8 [cytosol] => Periplasmic protein disulfide isomerase I (oxidized) [periplasm] + Ubiquinol-8 [cytosol]. DsbA protein reoxidation reaction (aerobic), no gene assigned.
- Periplasmic protein disulfide isomerase I (reduced) [periplasm] + Menaquinone 8 [cytosol] => Periplasmic protein disulfide isomerase I (oxidized) [periplasm] + Menaquinol 8 [cytosol]. DsbA protein reoxidation reaction (anaerobic), no gene assigned.
- glc-D [extraorganism] => glc-D [periplasm]. GLCtexi, no gene assigned.
- H+ [periplasm] + Inosine [periplasm] <=> H+ [cytosol] + Inosine [cytosol]. INSt2rpp, no gene assigned.

Subsystem: Transport